Purine synthesis in Acinetobacter baumannii ABNIH18
Subsystem of AGORA2 Acinetobacter baumannii ABNIH18, a genome-scale metabolic model of Acinetobacter baumannii ABNIH18, version 2.01. It holds 12 reactions and 11 genes.

1. adenylsuccinate lyase (ADSL1r), EC 4.3.2.2
   N6-(1,2-Dicarboxyethyl)-AMP <-> AMP + Fumarate  (cytosol)
   Genes: ABNIH18_RS24440
   Rhea 16856; KEGG R01083; MetaNetX MNXR95493

2. adenylosuccinate lyase (ADSL2r), EC 4.3.2.2
   (S)-2-[5-Amino-1-(5-phospho-D-ribosyl)imidazole-4-carboxamido]succinate <-> 5-Amino-1-(5-Phospho-D-ribosyl)imidazole-4-carboxamide + Fumarate  (cytosol)
   Genes: ABNIH18_RS24440
   MetaNetX MNXR95494

3. Phosphoribosylaminoimidazolecarboxamide Formyltransferase (AICART), EC 2.1.2.3
   10-Formyltetrahydrofolate + 5-Amino-1-(5-Phospho-D-ribosyl)imidazole-4-carboxamide <-> 5-Formamido-1-(5-phospho-D-ribosyl)imidazole-4-carboxamide + 5,6,7,8-Tetrahydrofolate  (cytosol)
   Genes: 1094482.3.2536_12.peg
   Rhea 22195; KEGG R04560; MetaNetX MNXR95639

4. IMP Cyclohydrolase (IMPC), EC 2.1.2.3, 3.5.4.10
   H2O + IMP <-> 5-Formamido-1-(5-phospho-D-ribosyl)imidazole-4-carboxamide  (cytosol)
   Genes: 1094482.3.2536_12.peg
   Rhea 18448; KEGG R01127; MetaNetX MNXR100783

5. Glutamine Phosphoribosyldiphosphate Amidotransferase (GLUPRT), EC 2.4.2.14
   L-glutamine + H2O + 5-Phospho-alpha-D-ribose 1-diphosphate -> L-glutamate + Diphosphate + 5-Phospho-beta-D-ribosylamine  (cytosol)
   Genes: 1094482.3.89.peg
   Rhea 14908; KEGG R01072; MetaNetX MNXR100287

6. phosphoribosylglycinamide synthetase (PRAGS), EC 6.3.4.13
   ATP + Glycine + 5-Phospho-beta-D-ribosylamine -> ADP + N1-(5-Phospho-D-ribosyl)glycinamide + H+ + phosphate  (cytosol)
   Genes: 1094482.3.2537.peg
   MetaNetX MNXR69784

7. phosphoribosylglycinamide formyltransferase, irreversible (GARFTi), EC 2.1.2.2
   10-Formyltetrahydrofolate + N1-(5-Phospho-D-ribosyl)glycinamide -> N2-Formyl-N1-(5-phospho-D-ribosyl)glycinamide + H+ + 5,6,7,8-Tetrahydrofolate  (cytosol)
   Genes: 1094482.3.1828_3.peg or 1094482.3.2553_4.peg
   MetaNetX MNXR2551

8. Phosphoribosylformylglycinamidine Synthase (PRFGS), EC 6.3.5.3
   ATP + N2-Formyl-N1-(5-phospho-D-ribosyl)glycinamide + L-glutamine + H2O -> ADP + 2-(Formamido)-N1-(5-phospho-D-ribosyl)acetamidine + L-glutamate + H+ + phosphate  (cytosol)
   Genes: 1094482.3.814_5_6.peg or 1094482.3.814_5_6.peg
   MetaNetX MNXR103165

9. phosphoribosylaminoimidazole synthase (PRAIS), EC 6.3.3.1
   ATP + 2-(Formamido)-N1-(5-phospho-D-ribosyl)acetamidine -> ADP + 5-amino-1-(5-phospho-D-ribosyl)imidazole + 2 H+ + phosphate  (cytosol)
   Genes: 1094482.3.1829_8.peg
   MetaNetX MNXR103157

10. Phosphoribosylaminoimidazole carboxylase (AIRC4), EC 4.1.1.21
   5-amino-1-(5-phospho-D-ribosyl)imidazole + ATP + Bicarbonate -> 5-amino-1-(5-phospho-D-ribosyl)imidazole-4-carboxylate + ADP + H+ + phosphate  (cytosol)
   Genes: 1094482.3.2601_9.peg
   MetaNetX MNXR79878

11. phosphoribosylaminoimidazolesuccinocarboxamide synthase (PRASCSi), EC 6.3.2.6
   5-amino-1-(5-phospho-D-ribosyl)imidazole-4-carboxylate + L-aspartate + ATP -> (S)-2-[5-Amino-1-(5-phospho-D-ribosyl)imidazole-4-carboxamido]succinate + ADP + H+ + phosphate  (cytosol)
   Genes: 1094482.3.2019_10.peg
   MetaNetX MNXR103158

12. GAR transformylase-T (GART), EC 2.1.2.-
   ATP + Formate + N1-(5-Phospho-D-ribosyl)glycinamide -> ADP + N2-Formyl-N1-(5-phospho-D-ribosyl)glycinamide + H+ + phosphate  (cytosol)
   Genes: ABNIH18_RS33045
   MetaNetX MNXR2552

Genes: ABNIH18_RS24440, 1094482.3.2536_12.peg, 1094482.3.2601_9.peg, 1094482.3.1828_3.peg, 1094482.3.2553_4.peg, ABNIH18_RS33045, 1094482.3.89.peg, 1094482.3.2537.peg, 1094482.3.1829_8.peg, 1094482.3.2019_10.peg, 1094482.3.814_5_6.peg